One subsystem of SRR9206305.asm1 (Gibbons-Lab/2021_microbiome_course_data), a genome-scale metabolic model of an organism or community that the file does not name: 5 reactions and 1 gene.
The model file names no subsystems; reactions are grouped by the subsystem or pathway that their identifiers have in BiGG, VMH, KEGG or MetaCyc, so a group may be only a fragment of its pathway.

1. 4 hydroxyphenylacetate 3 monooxygenase FADH2, EC 1.14.14.9
   4-Hydroxyphenylacetate + FADH2 + O2 => 3-4-Dihydroxyphenylacetate + FAD + H2O  (cytosol)
   MetaNetX MNXR95018

2. 3 4 dihydroxyphenylacetate 2 3 dioxygenase, EC 1.13.11.15
   3-4-Dihydroxyphenylacetate + O2 => 2-Hydroxy-5-carboxymethylmuconate-Semialdehyde + H+  (cytosol)
   Rhea 15633, 15634; KEGG R03303; MetaNetX MNXR94835

3. 4 carboxy 2 hydroxymuconate 6 semialdehyde dehydrogenase, EC 1.1.1.312, 1.2.1.60
   2-Hydroxy-5-carboxymethylmuconate-Semialdehyde + H2O + NAD+ => 5-Carboxymethyl-2-hydroxymuconate + 2 H+ + NADH  (cytosol)
   Rhea 15681, 15682; KEGG R04418; MetaNetX MNXR94997

4. 5 carboxymethyl 2 hydroxymuconate delta isomerase, EC 5.3.3.10
   5-Carboxymethyl-2-hydroxymuconate => 5-Carboxy-2-oxohept-3-enedioate  (cytosol)
   KEGG R04379; MetaNetX MNXR142618

5. 5 carboxy 2 oxohept 3 enedioate decarboxylation
   5-Carboxy-2-oxohept-3-enedioate + H+ => 2-Hydroxyhepta-2-4-dienedioate + CO2  (cytosol)
   Genes: k141_17_44
   MetaNetX MNXR142617

Subsystem: 4 hydroxyphenylacetate catabolism